One subsystem of M2_S150.asm1 (Gibbons-Lab/2023_cdiff_venturelli), a genome-scale metabolic model of an organism or community that the file does not name: 3 reactions and 3 genes.
The model file names no subsystems; reactions are grouped by the subsystem or pathway that their identifiers have in BiGG, VMH, KEGG or MetaCyc, so a group may be only a fragment of its pathway.

reaction | equation | compartment | EC | gene rule | PMID
2-dehydropantoate formaldehyde-lyase (3-methyl-2-oxobutanoate-forming) | 2-Dehydropantoate <=> 3-Methyl-2-oxobutanoate + Formaldehyde | cytosol | 2.1.2.11, 4.1.2.12 | M2_S150_k141_121_287 | -
ACPPD | H2O + Holo[acp] => Apo[acp] + 2 H+ + Pantetheine 4'-phosphate | cytosol | - | M2_S150_k141_121_255 | -
HACPS | Apo[acp] + CoA => Holo[acp] + Adenosine 3',5'-bisphosphate | cytosol | - | M2_S150_k141_129_51 | -

Genes: M2_S150_k141_121_287, M2_S150_k141_121_255, M2_S150_k141_129_51

Subsystem: Pantothenate and CoA biosynthesis